One subsystem of output_orthofinder_from_HS (PaulineGHG/aucomana), a genome-scale metabolic model of an organism or community that the file does not name: 4 reactions and 4 genes.

reaction | equation | compartment | EC | gene rule | PMID
phosphoribosylamine--glycine ligase | glycine + 5-phospho-β-D-ribosylamine + ATP → H+ + ADP + phosphate + N1-(5-phospho-β-D-ribosyl)glycinamide | cytosol | - | c4963 | -
phosphoribosylformylglycinamidine cyclo-ligase | ATP + 2-(formamido)-N1-(5-phospho-β-D-ribosyl)acetamidine → H+ + ADP + phosphate + 5-amino-1-(5-phospho-β-D-ribosyl)imidazole | cytosol | - | c3017 | -
phosphoribosylformylglycinamidine synthase | ATP + L-glutamine + N2-formyl-N1-(5-phospho-β-D-ribosyl)glycinamide + H2O → H+ + L-glutamate + ADP + phosphate + 2-(formamido)-N1-(5-phospho-β-D-ribosyl)acetamidine | cytosol | - | c3080 | -
amidophosphoribosyltransferase | 5-phospho-β-D-ribosylamine + L-glutamate + diphosphate ⇌ 5-phospho-α-D-ribose 1-diphosphate + L-glutamine + H2O | cytosol | - | c2856 | -

Genes: c3017, c3080, c4963, c2856

Subsystem: 5-aminoimidazole ribonucleotide biosynthesis II